One subsystem of Path2Models BMID000000141480, a genome-scale metabolic model of Bordetella pertussis (strain CS): 17 reactions and 22 genes.
The model assigns no subsystems; reactions are grouped by the KEGG pathway of their KEGG reaction, so a group may be only a fragment of its pathway. Arrows are two-way because the pipeline did not curate directions.

1. Biotinyl-5'-AMP:apo-[carboxylase] ligase (AMP-forming), EC 6.3.4.10, 6.3.4.11, 6.3.4.15, 6.3.4.9
   H(+) + AMP + Holo-[carboxylase] <-> biotinyl-5'-AMP + Apo-[carboxylase]  (intracellular)
   Genes: BPTD_0094

2. biotin:CoA ligase (AMP-forming), EC 6.2.1.11, 6.3.4.10, 6.3.4.11, 6.3.4.15, 6.3.4.9
   H(+) + ATP + biotin <-> diphosphate(3-) + biotinyl-5'-AMP  (intracellular)
   Genes: BPTD_0094

3. 7,8-Diaminononanoate:carbon-dioxide cyclo-ligase, EC 6.3.3.3
   3 H(+) + dethiobiotin(1-) + ADP + phosphate <-> 7,8-diaminononanoate cation + CO(2) + ATP  (intracellular)
   Genes: BPTD_2128

4. 6-Carboxyhexanoyl-CoA:L-alanine C-carboxyhexanoyltransferase (decarboxylating), EC 2.3.1.47
   H(+) + L-alanine zwitterion + pimeloyl-CoA(5-) <-> 8-amino-7-oxononanoic acid zwitterion + CoA + CO(2)  (intracellular)
   Genes: BPTD_2130

5. S-Adenosyl-L-methionine:8-amino-7-oxononanoate aminotransferase, EC 2.6.1.62
   8-amino-7-oxononanoic acid zwitterion + S-adenosyl-L-methionine <-> 7,8-diaminononanoate cation + S-adenosyl-4-methylthio-2-oxobutanoate  (intracellular)
   Genes: BPTD_2131

6. RXN-11484.c, EC 2.3.1.47
   8-amino-7-oxononanoic acid zwitterion + CO(2) + holo-[acyl-carrier protein] <-> Pimelyl-[acyl-carrier protein] + L-alanine zwitterion  (intracellular)
   Genes: BPTD_2130

7. pimelyl-[acyl-carrier protein] methyl ester hydrolase, EC 3.1.1.85
   Pimelyl-[acyl-carrier protein] + methanol <-> Pimelyl-[acyl-carrier protein] methyl ester + H2O  (intracellular)
   Genes: BPTD_2129

8. pimelyl-[acyl-carrier protein]-methyl-ester:NADP+ oxidoreductase, EC 1.3.1.10
   H(+) + NADPH + Enoylpimeloyl-[acp] methyl ester <-> Pimelyl-[acyl-carrier protein] methyl ester + NADP(+)  (intracellular)
   Genes: BPTD_0997 or BPTD_3175

9. 3-hydroxyglutaryl-[acp]-methyl-ester:NADP+ oxidoreductase, EC 1.1.1.100
   H(+) + NADPH + 3-Ketoglutaryl-[acp] methyl ester <-> NADP(+) + 3-Hydroxyglutaryl-[acp] methyl ester  (intracellular)
   Genes: BPTD_0467 or BPTD_0773 or BPTD_0810 or BPTD_0856 or BPTD_1121 or BPTD_1647 or BPTD_1651 or BPTD_1763 or BPTD_2399 or BPTD_2514 or BPTD_2977

10. 3-hydroxyglutaryl-[acp]-methyl-ester hydro-lyase, EC 4.2.1.59
   H2O + Enoylglutaryl-[acp] methyl ester <-> 3-Hydroxyglutaryl-[acp] methyl ester  (intracellular)
   Genes: BPTD_1414

11. glutaryl-[acp]-methyl-ester:NADP+ oxidoreductase, EC 1.3.1.10
   H(+) + NADPH + Enoylglutaryl-[acp] methyl ester <-> NADP(+) + Glutaryl-[acp] methyl ester  (intracellular)
   Genes: BPTD_0997 or BPTD_3175

12. glutaryl-[acp]-methyl-ester:malonyl-[acyl-carrier protein] C-acyltransferase (decarboxylating), EC 2.3.1.179, 2.3.1.41
   CO(2) + holo-[acyl-carrier protein] + 3-Ketopimeloyl-[acp] methyl ester <-> carboxyacetyl-[acyl-carrier protein] + Glutaryl-[acp] methyl ester  (intracellular)
   Genes: BPTD_2397

13. S-adenosyl-L-methionine:malonyl-CoA O-methyltransferase, EC 2.1.1.197
   H(+) + S-adenosyl-L-homocysteine + Malonyl-[acp] methyl ester <-> S-adenosyl-L-methionine + carboxyacetyl-[acyl-carrier protein]  (intracellular)
   Genes: BPTD_0606

14. dethiobiotin:sulfur sulfurtransferase, EC 2.8.1.6
   2 H(+) + dethiobiotin(1-) + 2 S-adenosyl-L-methionine + 2 e(-) + a sulfur acceptor <-> biotin + 2 5'-deoxyadenosine + 2 L-methionine zwitterion  (intracellular)
   Genes: BPTD_2676

15. malonyl-[acyl-carrier protein]-methyl-ester:malonyl-[acyl-carrier protein] C-acyltransferase, EC 2.3.1.179, 2.3.1.41
   CO(2) + holo-[acyl-carrier protein] + 3-Ketoglutaryl-[acp] methyl ester <-> carboxyacetyl-[acyl-carrier protein] + Malonyl-[acp] methyl ester  (intracellular)
   Genes: BPTD_2397

16. 3-hydroxypimeloyl-[acp]-methyl-ester:NADP+ oxidoreductase, EC 1.1.1.100
   H(+) + NADPH + 3-Ketopimeloyl-[acp] methyl ester <-> NADP(+) + 3-Hydroxypimeloyl-[acp] methyl ester  (intracellular)
   Genes: BPTD_0467 or BPTD_0773 or BPTD_0810 or BPTD_0856 or BPTD_1121 or BPTD_1647 or BPTD_1651 or BPTD_1763 or BPTD_2399 or BPTD_2514 or BPTD_2977

17. 3-hydroxypimeloyl-[acp]-methyl-ester hydro-lyase, EC 4.2.1.59
   H2O + Enoylpimeloyl-[acp] methyl ester <-> 3-Hydroxypimeloyl-[acp] methyl ester  (intracellular)
   Genes: BPTD_1414

Genes: BPTD_0094, BPTD_2676, BPTD_2128, BPTD_2131, BPTD_2130, BPTD_2129, BPTD_0606, BPTD_0467, BPTD_0773, BPTD_0810, BPTD_0856, BPTD_1121, BPTD_1647, BPTD_1651, BPTD_1763, BPTD_2399, BPTD_2514, BPTD_2977, BPTD_1414, BPTD_0997, BPTD_3175, BPTD_2397

Subsystem: Biotin metabolism